iECs_1301 (pascalaldo/bigg_models_data): Lysine Metabolism
Organism: an organism or community that the file does not name
3 reactions and 3 genes.

1. Piperideine dehydrogenase, EC 1.5.1
   NAD+ + Piperideine + 2 H2O => NADH + 5-Aminopentanoate + H+  (cytosol)
   Genes: ECs4003

2. glutarate-semialdehyde:NAD+ oxidoreductase, EC 1.2.1.20
   NAD+ + 5-Oxopentanoate + H2O <=> NADH + Glutarate + 2 H+  (cytosol)
   Genes: ECs3522

3. glutaryl-CoA synthetase, EC 6.2.1.6
   CoA + Glutarate + ATP => Phosphate + Glutaryl-CoA + ADP  (cytosol)
   Genes: ECs0754

Genes: ECs4003, ECs3522, ECs0754